One subsystem of EMBL GEMs Silanimonas lenta DSM 16282, a genome-scale metabolic model of Silanimonas lenta DSM 16282: 58 reactions and 31 genes.
The model file names no subsystems; reactions are grouped by the subsystem or pathway that their identifiers have in BiGG, VMH, KEGG or MetaCyc, so a group may be only a fragment of its pathway.

- Butanoyl-CoA + FAD ⇌ Crotonoyl-CoA + FADH2 in the cytosol. Acyl-CoA dehydrogenase (butanoyl-CoA) (EC 1.3.99.3), encoded by WP_028769541.1 or WP_028769624.1 or WP_028769907.1 or WP_028771119.1.
- (S)-3-Hydroxybutanoyl-CoA ⇌ Crotonoyl-CoA + H2O in the cytosol. 3-hydroxyacyl-CoA dehydratase (3-hydroxybutanoyl-CoA) (EC 4.2.1.55), encoded by WP_028769566.1 or WP_028769743.1 or WP_028771147.1.
- FAD + Hexanoyl-CoA (n-C6:0CoA) ⇌ FADH2 + Trans-Hex-2-enoyl-CoA in the cytosol. Acyl-CoA dehydrogenase (hexanoyl-CoA) (EC 1.3.99.3), encoded by WP_028769541.1 or WP_028769624.1 or WP_028769907.1 or WP_028771119.1.
- (S)-3-Hydroxyhexanoyl-CoA ⇌ H2O + Trans-Hex-2-enoyl-CoA in the cytosol. 3-hydroxyacyl-CoA dehydratase (3-hydroxyhexanoyl-CoA) (EC 4.2.1.74), encoded by WP_028769566.1 or WP_028769743.1 or WP_028771147.1.
- FAD + Octanoyl-CoA (n-C8:0CoA) ⇌ FADH2 + Trans-Oct-2-enoyl-CoA in the cytosol. Acyl-CoA dehydrogenase (octanoyl-CoA) (EC 1.3.99.3), encoded by WP_028769541.1 or WP_028769624.1 or WP_028769907.1 or WP_028771119.1.
- (S)-3-Hydroxyoctanoyl-CoA ⇌ H2O + Trans-Oct-2-enoyl-CoA in the cytosol. 3-hydroxyacyl-CoA dehydratase (3-hydroxyoctanoyl-CoA) (EC 4.2.1.74), encoded by WP_028769566.1 or WP_028769743.1 or WP_028771147.1.
- Dodecanoyl-CoA (n-C12:0CoA) + FAD → Trans-Dodec-2-enoyl-CoA + FADH2 in the cytosol. Acyl-CoA dehydrogenase (dodecanoyl-CoA) (EC 1.3.99.3), encoded by WP_028769541.1 or WP_028769624.1 or WP_028769907.1 or WP_028771119.1.
- (S)-3-Hydroxydodecanoyl-CoA ⇌ Trans-Dodec-2-enoyl-CoA + H2O in the cytosol. 3-hydroxyacyl-CoA dehydratase (3-hydroxydodecanoyl-CoA) (EC 4.2.1.74), encoded by WP_028769566.1 or WP_028769743.1 or WP_028771147.1.
- FAD + Tetradecanoyl-CoA (n-C14:0CoA) ⇌ FADH2 + Trans-Tetradec-2-enoyl-CoA in the cytosol. Acyl-CoA dehydrogenase (tetradecanoyl-CoA) (EC 1.3.99.3), encoded by WP_028769541.1 or WP_028769624.1 or WP_028769907.1 or WP_028771119.1.
- Tetradecenoyl-CoA (n-C14:1CoA) ⇌ Trans-Tetradec-2-enoyl-CoA in the cytosol. 3-cis-2-trans-enoyl-CoA isomerase (EC 5.3.3.8), encoded by WP_028769743.1 or WP_051282856.1.
- (S)-3-Hydroxytetradecanoyl-CoA ⇌ H2O + Trans-Tetradec-2-enoyl-CoA in the cytosol. 3-hydroxyacyl-CoA dehydratase (3-hydroxytetradecanoyl-CoA) (EC 4.2.1.74), encoded by WP_028769566.1 or WP_028769743.1 or WP_028771147.1.
- FAD + Stearoyl-CoA (n-C18:0CoA) ⇌ FADH2 + Trans-Octadec-2-enoyl-CoA in the cytosol. Acyl-CoA dehydrogenase (octadecanoyl-CoA), encoded by WP_028769541.1 or WP_028769624.1 or WP_028769907.1 or WP_028771119.1.
- Octadecenoyl-CoA (n-C18:1CoA) ⇌ Trans-Octadec-2-enoyl-CoA in the cytosol. 3-cis-2-trans-enoyl-CoA isomerase (EC 5.3.3.8), encoded by WP_028769743.1 or WP_051282856.1.
- (S)-3-Hydroxyoctadecanoyl-CoA ⇌ H2O + Trans-Octadec-2-enoyl-CoA in the cytosol. 3-hydroxyacyl-CoA dehydratase (3-hydroxyoctadecanoyl-CoA) (EC 4.2.1.134), encoded by WP_028769743.1 or WP_028771147.1.
- Hexadecenoyl-CoA (n-C16:1CoA) ⇌ Trans-Hexadec-2-enoyl-CoA in the cytosol. 3-cis-2-trans-enoyl-CoA isomerase (EC 5.3.3.8), encoded by WP_028769743.1 or WP_051282856.1.
- FAD + Palmitoyl-CoA (n-C16:0CoA) ⇌ FADH2 + Trans-Hexadec-2-enoyl-CoA in the cytosol. Acyl-CoA dehydrogenase (hexadecanoyl-CoA) (EC 1.3.99.3), encoded by WP_028769541.1 or WP_028769624.1 or WP_028769907.1 or WP_028771119.1.
- (S)-3-Hydroxyhexadecanoyl-CoA ⇌ H2O + Trans-Hexadec-2-enoyl-CoA in the cytosol. 3-hydroxyacyl-CoA dehydratase (3-hydroxyhexadecanoyl-CoA) (EC 4.2.1.74), encoded by WP_028769566.1 or WP_028769743.1 or WP_028771147.1.
- 2 Acetyl-CoA ⇌ Acetoacetyl-CoA + CoA in the cytosol. Acetyl-CoA C-acetyltransferase (EC 2.3.1.9), encoded by WP_028769567.1 or WP_028770227.1 or WP_028770930.1.
- Acetoacetyl-CoA + H+ + NADH ⇌ (S)-3-Hydroxybutanoyl-CoA + NAD+ in the cytosol. 3-hydroxyacyl-CoA dehydrogenase (acetoacetyl-CoA) (EC 1.1.1.35), encoded by WP_028769566.1 or WP_028771147.1.
- (S)-3-Hydroxybutanoyl-CoA + NAD+ → Acetoacetyl-CoA + H+ + NADH in the cytosol. 3-hydroxyacyl-CoA dehydrogenase (acetoacetyl-CoA) (EC 1.1.1.35), encoded by WP_028770238.1 or WP_028771147.1 or WP_051282856.1.
- Acetoacetyl-CoA + CoA → 2 Acetyl-CoA in the cytosol. 3-ketoacyl-CoA thiolase (EC 2.3.1.9), encoded by WP_028770227.1 or WP_028770930.1.
- Acetyl-CoA + Butanoyl-CoA ⇌ 3-Oxohexanoyl-CoA + CoA in the cytosol. Acetyl-CoA C-acyltransferase (butanoyl-CoA) (r) (EC 2.3.1.9), encoded by WP_028769567.1 or WP_028770227.1 or WP_028770930.1.
- 3-Oxohexanoyl-CoA + H+ + NADH ⇌ (S)-3-Hydroxyhexanoyl-CoA + NAD+ in the cytosol. 3-hydroxyacyl-CoA dehydrogenase (3-oxohexanoyl-CoA) (EC 1.1.1.35), encoded by WP_028769566.1 or WP_028771147.1.
- (S)-3-Hydroxyhexanoyl-CoA + NAD+ → 3-Oxohexanoyl-CoA + H+ + NADH in the cytosol. 3-hydroxyacyl-CoA dehydrogenase (3-oxohexanoyl-CoA) (EC 1.1.1.35), encoded by WP_028770238.1 or WP_028771147.1 or WP_051282856.1.
- Acetyl-CoA + Hexanoyl-CoA (n-C6:0CoA) ⇌ 3-Oxooctanoyl-CoA + CoA in the cytosol. Acetyl-CoA C-acyltransferase (hexanoyl-CoA) (r) (EC 2.3.1.9), encoded by WP_028769567.1 or WP_028770227.1 or WP_028770930.1.
- 3-Oxooctanoyl-CoA + H+ + NADH ⇌ (S)-3-Hydroxyoctanoyl-CoA + NAD+ in the cytosol. 3-hydroxyacyl-CoA dehydrogenase (3-oxooctanoyl-CoA) (EC 1.1.1.35), encoded by WP_028769566.1 or WP_028771147.1.
- (S)-3-Hydroxyoctanoyl-CoA + NAD+ → 3-Oxooctanoyl-CoA + H+ + NADH in the cytosol. 3-hydroxyacyl-CoA dehydrogenase (3-oxooctanoyl-CoA) (EC 1.1.1.35), encoded by WP_028770238.1 or WP_028771147.1 or WP_051282856.1.
- Acetyl-CoA + Octanoyl-CoA (n-C8:0CoA) ⇌ 3-Oxodecanoyl-CoA + CoA in the cytosol. Acetyl-CoA C-acyltransferase (octanoyl-CoA) (r) (EC 2.3.1.9), encoded by WP_028769567.1 or WP_028770227.1 or WP_028770930.1.
- 3-Oxodecanoyl-CoA + H+ + NADH ⇌ (S)-3-Hydroxydecanoyl-CoA + NAD+ in the cytosol. 3-hydroxyacyl-CoA dehydrogenase (3-oxodecanoyl-CoA) (EC 1.1.1.35), encoded by WP_028769566.1 or WP_028771147.1.
- (S)-3-Hydroxydecanoyl-CoA ⇌ Trans-Dec-2-enoyl-CoA + H2O in the cytosol. 3-hydroxyacyl-CoA dehydratase (3-hydroxydecanoyl-CoA) (EC 4.2.1.74), encoded by WP_028769566.1 or WP_028769743.1 or WP_028771147.1.
- Decanoyl-CoA (n-C10:0CoA) + FAD ⇌ Trans-Dec-2-enoyl-CoA + FADH2 in the cytosol. Acyl-CoA dehydrogenase (decanoyl-CoA) (EC 1.3.99.3), encoded by WP_028769541.1 or WP_028769624.1 or WP_028769907.1 or WP_028771119.1.
- (S)-3-Hydroxydecanoyl-CoA + NAD+ → 3-Oxodecanoyl-CoA + H+ + NADH in the cytosol. 3-hydroxyacyl-CoA dehydrogenase (3-oxodecanoyl-CoA) (EC 1.1.1.35), encoded by WP_028770238.1 or WP_028771147.1 or WP_051282856.1.
- Acetyl-CoA + Dodecanoyl-CoA (n-C12:0CoA) ⇌ 3-Oxotetradecanoyl-CoA + CoA in the cytosol. Acetyl-CoA C-acyltransferase (dodecanoyl-CoA) (r) (EC 2.3.1.9), encoded by WP_028769567.1 or WP_028770227.1 or WP_028770930.1.
- 3-Oxotetradecanoyl-CoA + H+ + NADH ⇌ (S)-3-Hydroxytetradecanoyl-CoA + NAD+ in the cytosol. 3-hydroxyacyl-CoA dehydrogenase (3-oxotetradecanoyl-CoA) (EC 1.1.1.35), encoded by WP_028769566.1 or WP_028771147.1.
- (S)-3-Hydroxytetradecanoyl-CoA + NAD+ → 3-Oxotetradecanoyl-CoA + H+ + NADH in the cytosol. 3-hydroxyacyl-CoA dehydrogenase (3-oxotetradecanoyl-CoA) (EC 1.1.1.35), encoded by WP_028770238.1 or WP_028771147.1 or WP_051282856.1.
- Acetyl-CoA + Tetradecanoyl-CoA (n-C14:0CoA) ⇌ 3-Oxohexadecanoyl-CoA + CoA in the cytosol. Acetyl-CoA C-acyltransferase (tetradecanoyl-CoA) (r) (EC 2.3.1.9), encoded by WP_028769567.1 or WP_028770227.1 or WP_028770930.1.
- 3-Oxohexadecanoyl-CoA + H+ + NADH ⇌ (S)-3-Hydroxyhexadecanoyl-CoA + NAD+ in the cytosol. 3-hydroxyacyl-CoA dehydrogenase (3-oxohexadecanoyl-CoA) (EC 1.1.1.35), encoded by WP_028769566.1 or WP_028771147.1.
- (S)-3-Hydroxyhexadecanoyl-CoA + NAD+ → 3-Oxohexadecanoyl-CoA + H+ + NADH in the cytosol. 3-hydroxyacyl-CoA dehydrogenase (3-oxohexadecanoyl-CoA) (EC 1.1.1.35), encoded by WP_028770238.1 or WP_028771147.1 or WP_051282856.1.
- 3-Oxooctadecanoyl-CoA + CoA ⇌ Acetyl-CoA + Palmitoyl-CoA (n-C16:0CoA) in the cytosol. Acetyl-CoA acyltransferase (hexadecanoyl-CoA), (r), encoded by WP_028770227.1 or WP_028770930.1.
- Acetyl-CoA + ATP + Bicarbonate → ADP + H+ + Malonyl-CoA + Phosphate in the cytosol. Acetyl-CoA carboxylase (EC 6.4.1.2), encoded by WP_028770184.1 and WP_028770548.1 and WP_028770549.1 and WP_028771264.1.
- Acyl carrier protein + Malonyl-CoA ⇌ CoA + Malonyl-[acyl-carrier protein] in the cytosol. Malonyl-CoA-ACP transacylase (EC 2.3.1.86), encoded by WP_028771165.1 or (WP_028771163.1 and WP_028771165.1).
- Acetoacetyl-ACP + 14 H+ + 4 Malonyl-[acyl-carrier protein] + 10 NADPH → 4 Acyl carrier protein + 4 CO2 + Dodecanoyl-ACP (n-C12:0ACP) + 5 H2O + 10 NADP+ in the cytosol. Fatty acid biosynthesis (n-C12:0), encoded by (WP_028769665.1 and WP_028771164.1 and WP_028771188.1 and WP_028771258.1) or (WP_028771164.1 and WP_028771188.1 and WP_028771258.1 and WP_084628245.1).
- Acyl carrier protein + Acetyl-CoA ⇌ Acetyl-ACP + CoA in the cytosol. Acetyl-CoA ACP transacylase (EC 2.3.1.86), encoded by WP_028769665.1 or WP_028769667.1 or WP_028771085.1 or WP_037413092.1 or WP_084628245.1 or (WP_028771163.1 and WP_037413092.1).
- Acetyl-ACP + H+ + Malonyl-[acyl-carrier protein] → Acyl carrier protein + Acetoacetyl-ACP + CO2 in the cytosol. Beta-ketoacyl-ACP synthase (EC 2.3.1.86), encoded by WP_028769665.1 or WP_028769667.1 or WP_028771085.1 or WP_084628245.1 or (WP_028769665.1 and WP_028771085.1).
- Acetoacetyl-ACP + 17 H+ + 5 Malonyl-[acyl-carrier protein] + 12 NADPH → 5 Acyl carrier protein + 5 CO2 + 6 H2O + Myristoyl-ACP (n-C14:0ACP) + 12 NADP+ in the cytosol. Fatty acid biosynthesis (n-C14:0), encoded by (WP_028769665.1 and WP_028771164.1 and WP_028771188.1 and WP_028771258.1) or (WP_028771164.1 and WP_028771188.1 and WP_028771258.1 and WP_084628245.1).
- Glycerol 3-phosphate + 0.14 Cis-hexadec-9-enoyl-[acyl-carrier protein] (n-C16:1) + 0.04 Myristoyl-ACP (n-C14:0ACP) + Cis-octadec-11-enoyl-[acyl-carrier protein] (n-C18:1) + 0.72 Palmitoyl-ACP (n-C16:0ACP) + 0.1 Cis-tetradec-7-enoyl-[acyl-carrier protein] (n-C14:1) → 2 Acyl carrier protein + 0.02 Phosphatidate (E.coli) in the cytosol. Phosphatidic acid synthase (Ecoli), no gene assigned.
- CTP + H+ + 0.02 Phosphatidate (E.coli) ⇌ Diphosphate + 0.02 CDPdiacylglycerol (E coli) in the cytosol. CDP-Diacylglycerol synthetase (Ecoli), encoded by WP_028771253.1.
- Glycerol 3-phosphate + 0.02 CDPdiacylglycerol (E coli) ⇌ CMP + H+ + 0.02 Phosphatidylglycerophosphate (Ecoli) in the cytosol. Phosphatidylglycerol synthase (Ecoli), encoded by WP_028770198.1.
- H2O + 0.02 Phosphatidylglycerophosphate (Ecoli) → Phosphate + 0.02 Phosphatidylglycerol (Ecoli) in the cytosol. Phosphatidylglycerol phosphate phosphatase (Ecoli) (EC 3.1.3.27), encoded by WP_037412489.1 or WP_051282629.1.
- Acetoacetyl-ACP + 20 H+ + 6 Malonyl-[acyl-carrier protein] + 14 NADPH → 6 Acyl carrier protein + 6 CO2 + 7 H2O + 14 NADP+ + Palmitoyl-ACP (n-C16:0ACP) in the cytosol. Fatty acid biosynthesis (n-C16:0), encoded by (WP_028769665.1 and WP_028771164.1 and WP_028771188.1 and WP_028771258.1) or (WP_028771164.1 and WP_028771188.1 and WP_028771258.1 and WP_084628245.1).
- Dodecanoyl-ACP (n-C12:0ACP) + 2 H+ + Malonyl-[acyl-carrier protein] + NADPH → (R)-3-Hydroxytetradecanoyl-[acyl-carrier protein] + Acyl carrier protein + CO2 + NADP+ in the cytosol. 3-hydroxy-myristoyl-ACP synthesis, encoded by (WP_028769665.1 and WP_028771164.1) or (WP_028771164.1 and WP_084628245.1) or (WP_028769584.1 and WP_028769665.1 and WP_028771085.1).
- Acetyl-CoA + H+ + Malonyl-[acyl-carrier protein] → Acetoacetyl-ACP + CO2 + CoA in the cytosol. Beta-ketoacyl-ACP synthase (2) (EC 2.3.1.180), encoded by WP_028769667.1 or WP_028771085.1 or WP_037413092.1 or WP_084628245.1 or (WP_028769665.1 and WP_028771085.1).
- H+ + Malonyl-[acyl-carrier protein] → Acetyl-ACP + CO2 in the cytosol. Malonyl-ACP decarboxylase (EC 4.1.1.87), encoded by WP_028769665.1 or WP_028769667.1 or WP_028771085.1 or WP_084628245.1.
- 3-Oxododecanoyl-CoA + CoA → Acetyl-CoA + Decanoyl-CoA (n-C10:0CoA) in the cytosol. Acetyl-CoA C-acyltransferase (decanoyl-CoA) (r) (EC 2.3.1.9), encoded by WP_028769567.1 or WP_028770227.1 or WP_028770930.1.
- 3-Oxododecanoyl-CoA + H+ + NADH ⇌ (S)-3-Hydroxydodecanoyl-CoA + NAD+ in the cytosol. 3-hydroxyacyl-CoA dehydrogenase (3-oxododecanoyl-CoA) (EC 1.1.1.35), encoded by WP_028769566.1 or WP_028771147.1.
- (S)-3-Hydroxydodecanoyl-CoA + NAD+ → 3-Oxododecanoyl-CoA + H+ + NADH in the cytosol. 3-hydroxyacyl-CoA dehydrogenase (3-oxododecanoyl-CoA) (EC 1.1.1.35), encoded by WP_028770238.1 or WP_028771147.1 or WP_051282856.1.
- 3-Oxooctadecanoyl-CoA + H+ + NADH ⇌ (S)-3-Hydroxyoctadecanoyl-CoA + NAD+ in the cytosol. 3-hydroxyacyl-CoA dehydrogenase (3-oxooctadecanoyl-CoA), peroxisomal (EC 1.1.1.35), encoded by WP_028771147.1.
- (S)-3-Hydroxyoctadecanoyl-CoA + NAD+ → 3-Oxooctadecanoyl-CoA + H+ + NADH in the cytosol. 3-hydroxyacyl-CoA dehydrogenase (3-oxooctadecanoyl-CoA) (EC 1.1.1.35), encoded by WP_028771147.1 or WP_051282856.1.

Subsystem: Membrane Lipid Metabolism